One subsystem of KBase model GCF_000284335.1, a genome-scale metabolic model of Caldisericum exile AZM16c01: 29 reactions and 25 genes.
The model file names no subsystems; reactions are grouped by the subsystem or pathway that their identifiers have in BiGG, VMH, KEGG or MetaCyc, so a group may be only a fragment of its pathway.

- H2O [cytosol] + ATP [cytosol] + Cbl [extracellular space] -> ADP [cytosol] + Phosphate [cytosol] + H+ [cytosol] + Cbl [cytosol]. Cob(1)alamin transport via ABC system (EC 3.6.3.33), encoded by CSE_RS00175.
- Phosphoenolpyruvate [cytosol] + GLUM [extracellular space] <-> Pyruvate [cytosol] + D-Glucosamine phosphate [cytosol]. D-glucosamine transport via PEP:Pyr PTS, encoded by CSE_RS07100.
- Phosphoenolpyruvate [cytosol] + D-Fructose [extracellular space] <-> Pyruvate [cytosol] + D-fructose-1-phosphate [cytosol]. D-fructose transport via PEP:Pyr PTS, encoded by CSE_RS07100.
- Phosphoenolpyruvate [cytosol] + D-Mannitol [extracellular space] <-> Pyruvate [cytosol] + D-mannitol-1-phosphate [cytosol]. mannitol transport via PEP:Pyr PTS, encoded by CSE_RS07100.
- Phosphoenolpyruvate [cytosol] + Maltose [extracellular space] <-> Pyruvate [cytosol] + maltose-6-phosphate [cytosol]. maltose transport via PEP:Pyr PTS, encoded by CSE_RS07100.
- Phosphoenolpyruvate [cytosol] + Sucrose [extracellular space] <-> Pyruvate [cytosol] + 6-Phosphosucrose [cytosol]. sucrose transport via PEP:Pyr PTS, encoded by CSE_RS07100.
- Phosphoenolpyruvate [cytosol] + Dulcose [extracellular space] <-> Pyruvate [cytosol] + Galactitol 1-phosphate [cytosol]. Galactitol transport via PEP:Pyr PTS, encoded by CSE_RS07100.
- Phosphoenolpyruvate [cytosol] + N-Acetyl-D-glucosamine [extracellular space] <-> Pyruvate [cytosol] + N-Acetyl-D-glucosamine 6-phosphate [cytosol]. N-Acetyl-D-glucosamine transport via PEP:Pyr PTS, encoded by CSE_RS07100.
- Phosphoenolpyruvate [cytosol] + Ursin [extracellular space] <-> Pyruvate [cytosol] + Arbutin-6P [cytosol]. arbutin transport via PEP:Pyr PTS, encoded by CSE_RS07100.
- Phosphoenolpyruvate [cytosol] + Sorbitol [extracellular space] <-> Pyruvate [cytosol] + Sorbitol 6-phosphate [cytosol]. D-sorbitol transport via PEP:Pyr PTS, encoded by CSE_RS07100.
- Phosphoenolpyruvate [cytosol] + D-Mannose [extracellular space] <-> Pyruvate [cytosol] + D-mannose-6-phosphate [cytosol]. D-mannose transport via PEP:Pyr PTS, encoded by CSE_RS07100.
- D-Glucose [extracellular space] + Phosphoenolpyruvate [cytosol] <-> Pyruvate [cytosol] + D-glucose-6-phosphate [cytosol]. D-glucose transport via PEP:Pyr PTS, encoded by CSE_RS07100.
- Phosphoenolpyruvate [cytosol] + TRHL [extracellular space] <-> Pyruvate [cytosol] + Trehalose 6-phosphate [cytosol]. trehalose transport via PEP:Pyr PTS, encoded by CSE_RS07100.
- H2O [cytosol] + ATP [cytosol] + Glycerol-3-phosphate [extracellular space] -> ADP [cytosol] + Phosphate [cytosol] + H+ [cytosol] + Glycerol-3-phosphate [cytosol]. ATP phosphohydrolase (glycerol-3-phosphate-importing) (EC 3.6.3.20, 7.6.2.j), encoded by CSE_RS03055 and CSE_RS06195 and CSE_RS06725.
- H2O [cytosol] + ATP [cytosol] + L-Leucine [extracellular space] -> ADP [cytosol] + Phosphate [cytosol] + H+ [cytosol] + L-Leucine [cytosol]. nonpolar-amino-acid-transporting ATPase (EC 3.6.3.22), encoded by CSE_RS00905 or (CSE_RS00885 and CSE_RS03185) or CSE_RS00895 or CSE_RS00900 or CSE_RS00890.
- L-Arginine [extracellular space] + Ornithine [cytosol] <-> L-Arginine [cytosol] + Ornithine [extracellular space]. arginine/ornithine antiporter, encoded by CSE_RS07150.
- H2O [cytosol] + ATP [cytosol] + L-Histidine [extracellular space] -> ADP [cytosol] + Phosphate [cytosol] + H+ [cytosol] + L-Histidine [cytosol]. ATP phosphohydrolase (polar-amino-acid-importing) (EC 3.6.3.21), encoded by CSE_RS06635.
- H2O [cytosol] + ATP [cytosol] + Spermidine [extracellular space] -> ADP [cytosol] + Phosphate [cytosol] + H+ [cytosol] + Spermidine [cytosol]. spermidine transport via ABC system (EC 3.6.3.31), encoded by CSE_RS07070 and CSE_RS06750.
- H2O [cytosol] + ATP [cytosol] + Putrescine [extracellular space] -> ADP [cytosol] + Phosphate [cytosol] + H+ [cytosol] + Putrescine [cytosol]. putrescine transport via ABC system (EC 3.6.3.31), encoded by CSE_RS07070 and CSE_RS06750.
- H2O [cytosol] + ATP [cytosol] + Amylotriose [extracellular space] -> ADP [cytosol] + Phosphate [cytosol] + H+ [cytosol] + Amylotriose [cytosol]. ATP phosphohydrolase (disaccharide-importing) (EC 3.6.3.18), encoded by CSE_RS01795 and CSE_RS01800 and CSE_RS07835.
- H2O [cytosol] + ATP [cytosol] + Maltose [extracellular space] -> ADP [cytosol] + Phosphate [cytosol] + H+ [cytosol] + Maltose [cytosol]. Maltose-ABC transport (EC 3.6.3.18, 3.6.3.19, 3.A.1.1.-), encoded by CSE_RS01795 and CSE_RS01800 and CSE_RS07835.
- Formate [extracellular space] + H+ [extracellular space] <-> Formate [cytosol] + H+ [cytosol]. formate transport in via proton symport, encoded by CSE_RS05845.
- Mn2+ [extracellular space] + H+ [extracellular space] -> Mn2+ [cytosol] + H+ [cytosol]. manganese transport in via proton symport (EC 2.A.55.-.-), encoded by CSE_RS07450.
- H2O [cytosol] + ATP [cytosol] + D-Ribose [extracellular space] -> ADP [cytosol] + Phosphate [cytosol] + H+ [cytosol] + D-Ribose [cytosol]. monosaccharide-transporting ATPase (EC 3.6.3.17), encoded by CSE_RS06940.
- H2O [cytosol] + ATP [cytosol] + Maltohexaose [extracellular space] -> ADP [cytosol] + Phosphate [cytosol] + H+ [cytosol] + Maltohexaose [cytosol]. maltohexaose transport via ABC system, encoded by CSE_RS01795 or CSE_RS01800 or CSE_RS07835.
- H2O [cytosol] + ATP [cytosol] + L-Isoleucine [extracellular space] -> ADP [cytosol] + Phosphate [cytosol] + H+ [cytosol] + L-Isoleucine [cytosol]. nonpolar-amino-acid-transporting ATPase (EC 3.6.3.22), encoded by CSE_RS00905 or (CSE_RS00885 and CSE_RS03185) or CSE_RS00895 or CSE_RS00900 or CSE_RS00890.
- H2O [cytosol] + ATP [cytosol] + L-Glutamine [extracellular space] -> ADP [cytosol] + Phosphate [cytosol] + L-Glutamine [cytosol] + H+ [cytosol]. ATP phosphohydrolase (polar-amino-acid-importing) (EC 3.6.3.21, 7.4.2.1), encoded by CSE_RS02380 and CSE_RS02375 and CSE_RS02370.
- H2O [cytosol] + ATP [cytosol] + L-Valine [extracellular space] -> ADP [cytosol] + Phosphate [cytosol] + H+ [cytosol] + L-Valine [cytosol]. nonpolar-amino-acid-transporting ATPase (EC 3.6.3.22), encoded by CSE_RS00905 or (CSE_RS00885 and CSE_RS03185) or CSE_RS00895 or CSE_RS00900 or CSE_RS00890.
- H2O [cytosol] + ATP [cytosol] + Thiamin [extracellular space] -> ADP [cytosol] + Phosphate [cytosol] + H+ [cytosol] + Thiamin [cytosol]. thiamine transport via ABC system (EC 7.6.2.p), encoded by CSE_RS07075.

Genes: CSE_RS00175, CSE_RS07100, CSE_RS03055, CSE_RS06195, CSE_RS06725, CSE_RS00905, CSE_RS00885, CSE_RS03185, CSE_RS00895, CSE_RS00900, CSE_RS00890, CSE_RS07150, CSE_RS06635, CSE_RS07070, CSE_RS06750, CSE_RS01795, CSE_RS01800, CSE_RS07835, CSE_RS05845, CSE_RS07450, CSE_RS06940, CSE_RS02380, CSE_RS02375, CSE_RS02370, CSE_RS07075

Subsystem: Transport, Inner Membrane